Transport, extracellular in Homo sapiens (part 12 of 16)
Subsystem of Recon3D_consistent (saracardoso/Metabolic_Models), a genome-scale metabolic model of Homo sapiens. It holds 2601 reactions and 264 genes.
The model file names no subsystems; reactions are grouped by the subsystem or pathway that their identifiers have in BiGG, VMH, KEGG or MetaCyc, so a group may be only a fragment of its pathway.

1709. Transport of 5Alpha-Pregnane-3, 20-Dione, Extracellular (C03681te)
   5alpha-Pregnane-3,20-dione [cytosol] + ATP [cytosol] + H2O [cytosol] → 5alpha-Pregnane-3,20-dione [extracellular space] + ADP [cytosol] + H+ [cytosol] + Phosphate [cytosol]
   Genes: ABCB1

1710. Transport of 17Alpha-Hydroxypregnenolone Sulfate, Extracellular (CE1352te)
   17Alpha-Hydroxypregnenolone Sulfate [cytosol] + ATP [cytosol] + H2O [cytosol] → 17Alpha-Hydroxypregnenolone Sulfate [extracellular space] + ADP [cytosol] + H+ [cytosol] + Phosphate [cytosol]
   Genes: ABCB1

1711. Extracellular Transport of Sphingomyeline, Active Transport (SPHMYLN_HsATPte)
   ATP [cytosol] + H2O [cytosol] + Sphingomyelin (homo sapiens) [cytosol] → ADP [cytosol] + H+ [cytosol] + Phosphate [cytosol] + Sphingomyelin (homo sapiens) [extracellular space]
   Genes: ABCB1 or ABCC1

1712. Transport of Sphingomyelin (D18:0/24:1), Active Transport (SPHMYLN180241_hs_ATPt)
   ATP [cytosol] + H2O [cytosol] + Sm (D18:0/24:1), Sphingomyelin [cytosol] → ADP [cytosol] + H+ [cytosol] + Phosphate [cytosol] + Sm (D18:0/24:1), Sphingomyelin [extracellular space]
   Genes: ABCB1 or ABCC1

1713. 2-Hydroxyphenylacetate Proton Symport, Cytosol (2HYOXPLCte)
   2-Hydroxyphenylacetate [cytosol] + H+ [cytosol] ⇌ 2-Hydroxyphenylacetate [extracellular space] + H+ [extracellular space]
   Genes: SLC16A1

1714. Transport of Sphingomyelin (D18:1/14:0), Active Transport (SPHMYLN18114_hs_ATPt)
   ATP [cytosol] + H2O [cytosol] + Sm (D18:1/14:0), Sphingomyelin [cytosol] → ADP [cytosol] + H+ [cytosol] + Phosphate [cytosol] + Sm (D18:1/14:0), Sphingomyelin [extracellular space]
   Genes: ABCB1 or ABCC1

1715. Transport of Sphingomyelin (D18:1/15:0), Active Transport (SPHMYLN18115_hs_ATPt)
   ATP [cytosol] + H2O [cytosol] + Sm (D18:1/15:0), Sphingomyelin [cytosol] → ADP [cytosol] + H+ [cytosol] + Phosphate [cytosol] + Sm (D18:1/15:0), Sphingomyelin [extracellular space]
   Genes: ABCB1 or ABCC1

1716. Transport of Sphingomyelin (D18:1/16:0), Active Transport (SPHMYLN18116_hs_ATPt)
   ATP [cytosol] + H2O [cytosol] + Sm (D18:1/16:0), Sphingomyelin [cytosol] → ADP [cytosol] + H+ [cytosol] + Phosphate [cytosol] + Sm (D18:1/16:0), Sphingomyelin [extracellular space]
   Genes: ABCB1 or ABCC1

1717. Secretion of Vanil-Lactate (VANILLACte)
   Vanil-Lactate [cytosol] → Vanil-Lactate [extracellular space]

1718. Transport by Monocarboxylate Transporter-2 into Extracellular Space (2OBUTt)
   2-Oxobutanoate [extracellular space] + H+ [extracellular space] ⇌ 2-Oxobutanoate [cytosol] + H+ [cytosol]
   Genes: SLC16A7

1719. Transport by ABCg2 into Extracellular Space (PPP9ABCte)
   ATP [cytosol] + H2O [cytosol] + Protoporphyrin [cytosol] → ADP [cytosol] + H+ [cytosol] + Phosphate [cytosol] + Protoporphyrin [extracellular space]
   Genes: ABCG2

1720. Tyraminium Proton Symport, Cytosol (TYMte2)
   H+ [cytosol] + Tyramine [cytosol] ⇌ H+ [extracellular space] + Tyramine [extracellular space]
   Genes: SLC29A4

1721. Tyraminium Transport, Cytosol (TYMte)
   Tyramine [cytosol] ⇌ Tyramine [extracellular space]
   Genes: SLC22A1 or SLC22A2 or SLC22A3

1722. Transport by Pmat Transporter into Extracellular Space (CE4890te)
   N-methylsalsolinol [cytosol] + H+ [cytosol] ⇌ N-methylsalsolinol [extracellular space] + H+ [extracellular space]
   Genes: SLC29A4

1723. Facilitated Diffusion Through Uniport Oct2 into Extracellular Space (CE4890te2)
   N-methylsalsolinol [cytosol] ⇌ N-methylsalsolinol [extracellular space]
   Genes: SLC22A2

1724. Transport (ATP-Dependent) into Extracellular Space (CE7085te)
   5-HEPE; 5-hydroxyeicosapentaenoate [cytosol] + ATP [cytosol] + H2O [cytosol] → 5-HEPE; 5-hydroxyeicosapentaenoate [extracellular space] + ADP [cytosol] + H+ [cytosol] + Phosphate [cytosol]
   Genes: ABCC4 or ABCC1

1725. Transport (ATP-Dependent) into Extracellular Space (CE4877te)
   15-deoxy-prostaglandin J2 [cytosol] + ATP [cytosol] + H2O [cytosol] → 15-deoxy-prostaglandin J2 [extracellular space] + ADP [cytosol] + H+ [cytosol] + Phosphate [cytosol]
   Genes: ABCC4 or ABCC1

1726. Export Mediated by ATP Binding Cassette (ABC) Transporters (SPHS1Pt2e)
   ATP [cytosol] + H2O [cytosol] + Sphingosine 1-phosphate [cytosol] → ADP [cytosol] + H+ [cytosol] + Phosphate [cytosol] + Sphingosine 1-phosphate [extracellular space]
   Genes: ABCC1 or ABCA1

1727. Sphingosine-1-phosphate transport (SPHS1Pte)
   Sphingosine 1-phosphate [cytosol] ⇌ Sphingosine 1-phosphate [extracellular space]
   MetaNetX MNXR104490

1728. Transport of 3Beta-Hydroxyandrost-5-En-17-One (DHEAte)
   ATP [cytosol] + Dehydroepiandrosterone [cytosol] + H2O [cytosol] → ADP [cytosol] + Dehydroepiandrosterone [extracellular space] + H+ [cytosol] + Phosphate [cytosol]

1729. Transport of 2-Hydroxyestrone, Extracellular (C05298te)
   2-Hydroxyestrone [cytosol] + ATP [cytosol] + H2O [cytosol] → 2-Hydroxyestrone [extracellular space] + ADP [cytosol] + H+ [cytosol] + Phosphate [cytosol]

1730. Facilitated Diffusion Through Uniport Octs Transporters into Extracellular Space (13DAMPPte)
   1 3 Diaminopropane [cytosol] ⇌ 1 3 Diaminopropane [extracellular space]
   Genes: SLC22A1 or SLC22A2 or SLC22A3

1731. (3, 4-Dihydroxyphenyl)Acetate (Dopac) Transport, Cytosol (34DHPHAte)
   3-4-Dihydroxyphenylacetate [cytosol] ⇌ 3-4-Dihydroxyphenylacetate [extracellular space]
   Genes: SLC22A8 or SLC22A6

1732. 3, 4-Dihydroxymandelate Transport, Cytosol (34DHOXMANDte)
   3,4-Dihydroxymandelate [cytosol] ⇌ 3,4-Dihydroxymandelate [extracellular space]
   Genes: SLC22A8 or SLC22A6

1733. 5-Methoxytryptophol Transport, Cytosol (CE6205te)
   5-methoxytryptophol [cytosol] ⇌ 5-methoxytryptophol [extracellular space]
   Genes: SLC22A8 or SLC22A6

1734. Transport of Isobutyrylglycine into Extracellular Space (ISOBUTte)
   Isobutyrylglycine [cytosol] → Isobutyrylglycine [extracellular space]

1735. Transport of N-Acetyl-L-Cysteine into Extracellular Space (NACCYSte)
   N-acetyl-L-cysteine [cytosol] ⇌ N-acetyl-L-cysteine [extracellular space]

1736. Transport of (24S)-24-Hydroxycholesterol, Extracellular Space, within Lipoproteins (XOL24OHte)
   24-Hydroxycholesterol [cytosol] → 24-Hydroxycholesterol [extracellular space]

1737. Transport of 25-Hydroxycholesterol, Extracellular Space, within Lipoproteins (XOL25OHte)
   25-Hydroxycholesterol [cytosol] → 25-Hydroxycholesterol [extracellular space]

1738. Transport of Desmosterol, Extracellular Space, within Lipoproteins (DSMSTEROLte)
   Desmosterol; 3beta-cholesta-5,24-dien-3-ol [cytosol] → Desmosterol; 3beta-cholesta-5,24-dien-3-ol [extracellular space]

1739. Transport of Succinic Semialdehyde, Extracellular Space (SUCSALte)
   Succinic semialdehyde [cytosol] ⇌ Succinic semialdehyde [extracellular space]

1740. Transport of 15(R)-HEPE, Extracellular Space, Active Transport (CE7081tm)
   15(R)-HEPE [cytosol] + ATP [cytosol] + H2O [cytosol] → 15(R)-HEPE [extracellular space] + ADP [cytosol] + H+ [cytosol] + Phosphate [cytosol]

1741. Transport of 12 Hydroxy Arachidonic Acid, Extracellular Space, Active Transport (12HARACHDte)
   12 hydroxy arachidonic acid [cytosol] + ATP [cytosol] + H2O [cytosol] → 12 hydroxy arachidonic acid [extracellular space] + ADP [cytosol] + H+ [cytosol] + Phosphate [cytosol]

1742. Transport of 18 Hydroxy Arachidonic Acid, Extracellular Space, Active Transport (18HARACHDte)
   18 hydroxy arachidonic acid [cytosol] + ATP [cytosol] + H2O [cytosol] → 18 hydroxy arachidonic acid [extracellular space] + ADP [cytosol] + H+ [cytosol] + Phosphate [cytosol]

1743. Transport of Squalene, Extracellular Space, within Chylomicron (SQLte)
   Squalene [cytosol] → Squalene [extracellular space]

1744. 2, 5-Dihydroxybenzoate Diffusion, Cytosol (HC00460te)
   2,5-dihydroxybenzoate [cytosol] ⇌ 2,5-dihydroxybenzoate [extracellular space]

1745. Transport of Ornithine, Extracellular Space (ORN_Dte)
   H+ [extracellular space] + D-Ornithine [cytosol] ⇌ H+ [cytosol] + D-Ornithine [extracellular space]

1746. HMR 9180 (HMR_9180)
   D-Ornithine [cytosol] ⇌ D-Ornithine [extracellular space]

1747. Transport of 5-Guanidino-2-Oxopentanoic Acid, Extracellular (5G2OXPTte)
   2-Oxoarginine [cytosol] ⇌ 2-Oxoarginine [extracellular space]

1748. 6-Hydroxymelatonin Diffusion, Cytosol (6HOXMELATNte)
   6hoxmelatn c [cytosol] → 6hoxmelatn c [extracellular space]

1749. Transport (ATP-Dependent) into Extracellular Space (GLUCYSte)
   ATP [cytosol] + Gamma-L-Glutamyl-L-cysteine [cytosol] + H2O [cytosol] → ADP [cytosol] + Gamma-L-Glutamyl-L-cysteine [extracellular space] + H+ [cytosol] + Phosphate [cytosol]

1750. Transport of 2-Hydroxy-3-Methyl-Valerate (2H3MVte)
   2-Hydroxy-3-Methyl-Valerate [cytosol] ⇌ 2-Hydroxy-3-Methyl-Valerate [extracellular space]

1751. Melatonin Diffusion, Cytosol (MELATNte)
   Melatn c [cytosol] → Melatn c [extracellular space]

1752. Assumed Passive Diffusion into Extracellular Space (C05767te)
   Uroporphyrin I [cytosol] ⇌ Uroporphyrin I [extracellular space]

1753. Transport of 2-Hydroxy-Isovalerate (2HIVte)
   2-Hydroxy-Isovalerate [cytosol] ⇌ 2-Hydroxy-Isovalerate [extracellular space]

1754. Assumed Passive Diffusion into Extracellular Space (PPBNGte)
   Porphobilinogen [cytosol] ⇌ Porphobilinogen [extracellular space]

1755. Assumed Passive Diffusion into Extracellular Space (12PPDRte)
   (R)-Propane-1,2-diol [cytosol] ⇌ (R)-Propane-1,2-diol [extracellular space]

1756. Assumed Passive Diffusion into Extracellular Space (AMETAMte)
   S-Adenosylmethioninamine [cytosol] ⇌ S-Adenosylmethioninamine [extracellular space]

1757. Dopamine 4-O-Glucuronide Transport (DOPA4GLCURt)
   ATP [cytosol] + Dopamine-4-O-Glucuronide [cytosol] + H2O [cytosol] → ADP [cytosol] + Dopamine-4-O-Glucuronide [extracellular space] + H+ [cytosol] + Phosphate [cytosol]
   Genes: ABCC1

1758. Dopamine 3-O-Glucuronide Transport (DOPA3GLCURt)
   ATP [cytosol] + Dopamine-3-O-Glucuronide [cytosol] + H2O [cytosol] → ADP [cytosol] + Dopamine-3-O-Glucuronide [extracellular space] + H+ [cytosol] + Phosphate [cytosol]
   Genes: ABCC1

1759. Assumed Passive Diffusion into Extracellular Space (XYLUDte)
   D-Xylulose [cytosol] ⇌ D-Xylulose [extracellular space]

1760. Assumed Passive Diffusion into Extracellular Space (GLCNte)
   D-Gluconate [cytosol] ⇌ D-Gluconate [extracellular space]

1761. Passive Diffusion into Extracellular Space (SPHGNSte)
   Sphingosine cytosol [cytosol] ⇌ Sphingosine cytosol [extracellular space]

1762. Transport of 4-S-Glutathionyl-5, 6-Dihydroxyindoline (4GLU56DIHDINDt)
   4-S-Glutathionyl-5,6-Dihydroxyindoline [cytosol] + ATP [cytosol] + H2O [cytosol] → 4-S-Glutathionyl-5,6-Dihydroxyindoline [extracellular space] + ADP [cytosol] + H+ [cytosol] + Phosphate [cytosol]

1763. Assumed Passive Diffusion into Extracellular Space (IM4ACte)
   Imidazole-4-acetate [extracellular space] ⇌ Imidazole-4-acetate [cytosol]

1764. Transport of 5-S-Cysteinyldopamine (5CYSDOPAt)
   5-S-Cysteinyldopamine [cytosol] ⇌ 5-S-Cysteinyldopamine [extracellular space]

1765. Transport of 5-S-Glutathionyl-Dopamine (CE5025t)
   5-S-glutathionyl-dopamine [cytosol] + ATP [cytosol] + H2O [cytosol] → 5-S-glutathionyl-dopamine [extracellular space] + ADP [cytosol] + H+ [cytosol] + Phosphate [cytosol]
   Genes: RALBP1 or ABCC1

1766. Assumed Passive Diffusion into Extracellular Space (AACTte)
   Aminoacetone [extracellular space] ⇌ Aminoacetone [cytosol]

1767. Transport of 6, 7-Dihydroxy-1, 2, 3, 4-Tetrahydroisoquinoline (CE5629t)
   1,2-dehydrosalsolinol [cytosol] ⇌ 1,2-dehydrosalsolinol [extracellular space]

1768. Passive Diffusion into Extracellular Space (SPHGNte)
   Sphinganine [extracellular space] ⇌ Sphinganine [cytosol]

1769. Assumed Passive Diffusion into Extracellular Space (SELMETHt2e)
   Selenomethionine [extracellular space] ⇌ Selenomethionine [cytosol]

1770. Transport (ATP-Dependent) into Extracellular Space (CE2047te)
   9,10-hydroxyoctadec-12(Z)-enoate [cytosol] + ATP [cytosol] + H2O [cytosol] → 9,10-hydroxyoctadec-12(Z)-enoate [extracellular space] + ADP [cytosol] + H+ [cytosol] + Phosphate [cytosol]

1771. Lanosterol reversible transport (LANOSTt)
   Lanosterol [cytosol] → Lanosterol [extracellular space]
   MetaNetX MNXR101014

1772. Transport to Extracellular Space (FDPte)
   D-Fructose 1,6-bisphosphate [cytosol] ⇌ D-Fructose 1,6-bisphosphate [extracellular space]

1773. Ganglioside Gd3 Endocytosis (GD3tl)
   GD3 (homo sapiens) [extracellular space] → GD3 (homo sapiens) [lysosome]

1774. Ganglioside Gm1 Endocytosis (GM1tg)
   Ganglioside GM1 (homo sapiens) [extracellular space] → Ganglioside GM1 (homo sapiens) [golgi apparatus]

1775. Ganglioside Gm1 Endocytosis (GM1tl)
   Ganglioside GM1 (homo sapiens) [extracellular space] → Ganglioside GM1 (homo sapiens) [lysosome]

1776. Ganglioside Gm2 Endocytosis (GM2tg)
   Ganglioside GM2 (homo sapiens) [extracellular space] → Ganglioside GM2 (homo sapiens) [golgi apparatus]

1777. Transport of 5-Amino-2-Oxopentanoic Acid, Extracellular (5A2OPNTNte)
   5-Amino-2-oxopentanoate [cytosol] ⇌ 5-Amino-2-oxopentanoate [extracellular space]

1778. Transport of D-Arginine, Extracellular (ARG_Dte)
   D-Arginine [extracellular space] ⇌ D-Arginine [cytosol]

1779. Transport of 2-Methyl-3-Hydroxy-Valerate (2M3HVACte)
   2-Methyl-3-Hydroxy-Valerate [cytosol] → 2-Methyl-3-Hydroxy-Valerate [extracellular space]

1780. Vesicle Transport of Sphingomyelin from Golgi to Extracellular (SPHMYLNte)
   Sphingomyelin (homo sapiens) [golgi apparatus] → Sphingomyelin (homo sapiens) [extracellular space]

1781. HMR 0015 (HMR_0015)
   Nefa-Blood-Pool-In → 0.0001 11-cis-eicosenoate + 0.0048 10Z-Heptadecenoic Acid + 0.0016 11Z,14Z-Eicosadienoic Acid + 0.0016 11Z,14Z,17Z-Eicosatrienoic Acid + 0.0001 13Z-Eicosenoic Acid + 0.0001 13Z-Octadecenoic Acid + 0.0001 13Z,16Z-Docosadienoic Acid + 0.0001 7Z-Octadecenoic Acid + 0.0001 7Z-Tetradecenoic Acid + 0.0001 10Z,13Z,16Z,19Z-Docosatetraenoic Acid + 0.0001 10Z,13Z,16Z-Docosatriynoic Acid + 0.0001 12Z,15Z,18Z,21Z-Tetracosatetraenoic Acid + 0.0001 13Z,16Z,19Z-Docosatrienoic Acid + 0.0001 7Z-Hexadecenoic Acid + 0.0001 8Z,11Z-Eicosadienoic Acid + 0.0001 9Z-Eicosenoic Acid + 0.0001 9Z-Heptadecenoic Acid + 0.0001 11Z-Docosenoic Acid + 0.0001 Heneicosanoic Acid + 0.0005 5Z,8Z,11Z-Eicosatrienoic Acid + 0.0001 Nonadecanoic Acid + 0.0001 5Z-Tetradecenoic Acid + 0.0002 Tricosanoic Acid + 0.0001 Tridecanoic Acid + 0.0001 17Z-Hexacosenoic Acid + 0.0017 Adrenic acid + 0.0011 Arachidic acid + 0.0137 Arachidonic acid + 0.0019 Clupanodonic acid + 0.0046 Cervonic acid, C22:6 n-3 + 0.0001 Docosa-4,7,10,13,16-pentaenoic acid (n-6) + 0.0034 Dodecanoate (n-C12:0) + 0.0025 Dihomo-gamma-linolenic acid (n-6) + 0.0002 13Z)-13-docosenoic acid + 0.0007 Behenate, Docosanoate + 0.0001 Eicosatetranoic acid + 0.0001 Elaidic acid + 0.2949 Hexadecanoate (n-C16:0) + 0.0686 Hexadecenoate (n-C16:1) + 0.0005 Hexacosanoate n C260 + 0.0056 Heptadecanoate C170 + 0.0012 Lignoceric acid + 0.0001 Linoelaidic acid (all trans C18:2) + 0.071 Linoleic acid (all cis C18:2) n-6 + 0.0005 Alpha-Linolenic acid, C18:3, n-3 + 0.0048 Gamma-linolenic acid + 0.0003 Nervonic acid + 0.1031 Octadecanoate (n-C18:0) + 0.3746 Octadecenoate (n-C18:1) + 0.003 Pentadecanoate C150 + 0.0001 Stearidonic acid C18:4, n-3 + 0.0001 Tetracosahexaenoic acid, n-3 + 0.0001 Tetracosapentaenoic acid, n-3 + 0.0001 Tetracosapentaenoic acid, n-6 + 0.0001 Tetracosatetraenoic acid n-6 + 0.002 Timnodonic acid C20:5, n-3 + 0.0283 Tetradecanoate (n-C14:0) + 0.0001 Tetradecenoate (n-C14:1) + 0.0001 Vaccenic acid  (extracellular space)

1782. Transport of 11-Cis-Eicosenoate, Active (CE2510ABCt)
   11-cis-eicosenoate [extracellular space] + ATP [cytosol] + H2O [cytosol] → 11-cis-eicosenoate [cytosol] + ADP [cytosol] + H+ [cytosol] + Phosphate [cytosol]
   Genes: SLC27A1 or SLC27A2 or SLC27A3 or SLC27A4 or SLC27A5 or SLC27A6

1783. Transport of 11-Cis-Eicosenoate (CE2510t)
   11-cis-eicosenoate [cytosol] + ATP [cytosol] + H2O [cytosol] → 11-cis-eicosenoate [extracellular space] + ADP [cytosol] + H+ [cytosol] + Phosphate [cytosol]

1784. HMR 0292 (HMR_0292)
   11-cis-eicosenoate [extracellular space] → 11-cis-eicosenoate [cytosol]
   Genes: SLC27A6 or FABP3 or SLC27A1 or CD36 or SLC27A3 or FABP2 or FABP1 or FABP7 or FABP5 or SLC27A4 or FABP6 or FABP4 or FABP12 or FABP9

1785. HMR 0240 (HMR_0240)
   10Z-Heptadecenoic Acid [extracellular space] → 10Z-Heptadecenoic Acid [cytosol]
   Genes: SLC27A6 or FABP3 or SLC27A1 or CD36 or SLC27A3 or FABP2 or FABP1 or FABP7 or FABP5 or SLC27A4 or FABP6 or FABP4 or FABP12 or FABP9

1786. HMR 0243 (HMR_0243)
   10Z-Heptadecenoic Acid [cytosol] + ATP [cytosol] + H2O [cytosol] → 10Z-Heptadecenoic Acid [extracellular space] + ADP [cytosol] + H+ [cytosol] + Phosphate [cytosol]
   Genes: ABCA1

1787. HMR 0428 (HMR_0428)
   11Z,14Z-Eicosadienoic Acid [extracellular space] → 11Z,14Z-Eicosadienoic Acid [cytosol]
   Genes: SLC27A6 or FABP3 or SLC27A1 or CD36 or SLC27A3 or FABP2 or FABP1 or FABP7 or FABP5 or SLC27A4 or FABP6 or FABP4 or FABP12 or FABP9

1788. HMR 0431 (HMR_0431)
   11Z,14Z-Eicosadienoic Acid [cytosol] + ATP [cytosol] + H2O [cytosol] → 11Z,14Z-Eicosadienoic Acid [extracellular space] + ADP [cytosol] + H+ [cytosol] + Phosphate [cytosol]
   Genes: ABCA1

1789. HMR 0380 (HMR_0380)
   11Z,14Z,17Z-Eicosatrienoic Acid [extracellular space] → 11Z,14Z,17Z-Eicosatrienoic Acid [cytosol]
   Genes: SLC27A6 or FABP3 or SLC27A1 or CD36 or SLC27A3 or FABP2 or FABP1 or FABP7 or FABP5 or SLC27A4 or FABP6 or FABP4 or FABP12 or FABP9

1790. HMR 0383 (HMR_0383)
   11Z,14Z,17Z-Eicosatrienoic Acid [cytosol] + ATP [cytosol] + H2O [cytosol] → 11Z,14Z,17Z-Eicosatrienoic Acid [extracellular space] + ADP [cytosol] + H+ [cytosol] + Phosphate [cytosol]
   Genes: ABCA1

1791. HMR 0288 (HMR_0288)
   13Z-Eicosenoic Acid [extracellular space] → 13Z-Eicosenoic Acid [cytosol]
   Genes: SLC27A6 or FABP3 or SLC27A1 or CD36 or SLC27A3 or FABP2 or FABP1 or FABP7 or FABP5 or SLC27A4 or FABP6 or FABP4 or FABP12 or FABP9

1792. HMR 0291 (HMR_0291)
   13Z-Eicosenoic Acid [cytosol] + ATP [cytosol] + H2O [cytosol] → 13Z-Eicosenoic Acid [extracellular space] + ADP [cytosol] + H+ [cytosol] + Phosphate [cytosol]
   Genes: ABCA1

1793. HMR 0254 (HMR_0254)
   13Z-Octadecenoic Acid [extracellular space] → 13Z-Octadecenoic Acid [cytosol]
   Genes: SLC27A6 or FABP3 or SLC27A1 or CD36 or SLC27A3 or FABP2 or FABP1 or FABP7 or FABP5 or SLC27A4 or FABP6 or FABP4 or FABP12 or FABP9

1794. HMR 0257 (HMR_0257)
   13Z-Octadecenoic Acid [cytosol] + ATP [cytosol] + H2O [cytosol] → 13Z-Octadecenoic Acid [extracellular space] + ADP [cytosol] + H+ [cytosol] + Phosphate [cytosol]
   Genes: ABCA1

1795. HMR 0432 (HMR_0432)
   13Z,16Z-Docosadienoic Acid [extracellular space] → 13Z,16Z-Docosadienoic Acid [cytosol]
   Genes: SLC27A6 or FABP3 or SLC27A1 or CD36 or SLC27A3 or FABP2 or FABP1 or FABP7 or FABP5 or SLC27A4 or FABP6 or FABP4 or FABP12 or FABP9

1796. HMR 0435 (HMR_0435)
   13Z,16Z-Docosadienoic Acid [cytosol] + ATP [cytosol] + H2O [cytosol] → 13Z,16Z-Docosadienoic Acid [extracellular space] + ADP [cytosol] + H+ [cytosol] + Phosphate [cytosol]
   Genes: ABCA1

1797. HMR 0270 (HMR_0270)
   7Z-Octadecenoic Acid [extracellular space] → 7Z-Octadecenoic Acid [cytosol]
   Genes: SLC27A6 or FABP3 or SLC27A1 or CD36 or SLC27A3 or FABP2 or FABP1 or FABP7 or FABP5 or SLC27A4 or FABP6 or FABP4 or FABP12 or FABP9

1798. HMR 0273 (HMR_0273)
   7Z-Octadecenoic Acid [cytosol] + ATP [cytosol] + H2O [cytosol] → 7Z-Octadecenoic Acid [extracellular space] + ADP [cytosol] + H+ [cytosol] + Phosphate [cytosol]
   Genes: ABCA1

1799. HMR 0203 (HMR_0203)
   7Z-Tetradecenoic Acid [extracellular space] → 7Z-Tetradecenoic Acid [cytosol]
   Genes: SLC27A6 or FABP3 or SLC27A1 or CD36 or SLC27A3 or FABP2 or FABP1 or FABP7 or FABP5 or SLC27A4 or FABP6 or FABP4 or FABP12 or FABP9

1800. HMR 0207 (HMR_0207)
   7Z-Tetradecenoic Acid [cytosol] + ATP [cytosol] + H2O [cytosol] → 7Z-Tetradecenoic Acid [extracellular space] + ADP [cytosol] + H+ [cytosol] + Phosphate [cytosol]
   Genes: ABCA1

1801. HMR 0388 (HMR_0388)
   10Z,13Z,16Z,19Z-Docosatetraenoic Acid [extracellular space] → 10Z,13Z,16Z,19Z-Docosatetraenoic Acid [cytosol]
   Genes: SLC27A6 or FABP3 or SLC27A1 or CD36 or SLC27A3 or FABP2 or FABP1 or FABP7 or FABP5 or SLC27A4 or FABP6 or FABP4 or FABP12 or FABP9

1802. HMR 0391 (HMR_0391)
   10Z,13Z,16Z,19Z-Docosatetraenoic Acid [cytosol] + ATP [cytosol] + H2O [cytosol] → 10Z,13Z,16Z,19Z-Docosatetraenoic Acid [extracellular space] + ADP [cytosol] + H+ [cytosol] + Phosphate [cytosol]
   Genes: ABCA1

1803. HMR 0436 (HMR_0436)
   10Z,13Z,16Z-Docosatriynoic Acid [extracellular space] → 10Z,13Z,16Z-Docosatriynoic Acid [cytosol]
   Genes: SLC27A6 or FABP3 or SLC27A1 or CD36 or SLC27A3 or FABP2 or FABP1 or FABP7 or FABP5 or SLC27A4 or FABP6 or FABP4 or FABP12 or FABP9

1804. HMR 0439 (HMR_0439)
   10Z,13Z,16Z-Docosatriynoic Acid [cytosol] + ATP [cytosol] + H2O [cytosol] → 10Z,13Z,16Z-Docosatriynoic Acid [extracellular space] + ADP [cytosol] + H+ [cytosol] + Phosphate [cytosol]
   Genes: ABCA1

1805. HMR 0392 (HMR_0392)
   12Z,15Z,18Z,21Z-Tetracosatetraenoic Acid [extracellular space] → 12Z,15Z,18Z,21Z-Tetracosatetraenoic Acid [cytosol]
   Genes: SLC27A6 or FABP3 or SLC27A1 or CD36 or SLC27A3 or FABP2 or FABP1 or FABP7 or FABP5 or SLC27A4 or FABP6 or FABP4 or FABP12 or FABP9

1806. HMR 0395 (HMR_0395)
   12Z,15Z,18Z,21Z-Tetracosatetraenoic Acid [cytosol] + ATP [cytosol] + H2O [cytosol] → 12Z,15Z,18Z,21Z-Tetracosatetraenoic Acid [extracellular space] + ADP [cytosol] + H+ [cytosol] + Phosphate [cytosol]
   Genes: ABCA1

1807. HMR 0384 (HMR_0384)
   13Z,16Z,19Z-Docosatrienoic Acid [extracellular space] → 13Z,16Z,19Z-Docosatrienoic Acid [cytosol]
   Genes: SLC27A6 or FABP3 or SLC27A1 or CD36 or SLC27A3 or FABP2 or FABP1 or FABP7 or FABP5 or SLC27A4 or FABP6 or FABP4 or FABP12 or FABP9

1808. HMR 0387 (HMR_0387)
   13Z,16Z,19Z-Docosatrienoic Acid [cytosol] + ATP [cytosol] + H2O [cytosol] → 13Z,16Z,19Z-Docosatrienoic Acid [extracellular space] + ADP [cytosol] + H+ [cytosol] + Phosphate [cytosol]
   Genes: ABCA1

1809. HMR 0232 (HMR_0232)
   7Z-Hexadecenoic Acid [extracellular space] → 7Z-Hexadecenoic Acid [cytosol]
   Genes: SLC27A6 or FABP3 or SLC27A1 or CD36 or SLC27A3 or FABP2 or FABP1 or FABP7 or FABP5 or SLC27A4 or FABP6 or FABP4 or FABP12 or FABP9

1810. HMR 0235 (HMR_0235)
   7Z-Hexadecenoic Acid [cytosol] + ATP [cytosol] + H2O [cytosol] → 7Z-Hexadecenoic Acid [extracellular space] + ADP [cytosol] + H+ [cytosol] + Phosphate [cytosol]
   Genes: ABCA1

1811. HMR 0300 (HMR_0300)
   8Z,11Z-Eicosadienoic Acid [extracellular space] → 8Z,11Z-Eicosadienoic Acid [cytosol]
   Genes: SLC27A6 or FABP3 or SLC27A1 or CD36 or SLC27A3 or FABP2 or FABP1 or FABP7 or FABP5 or SLC27A4 or FABP6 or FABP4 or FABP12 or FABP9

1812. HMR 0303 (HMR_0303)
   8Z,11Z-Eicosadienoic Acid [cytosol] + ATP [cytosol] + H2O [cytosol] → 8Z,11Z-Eicosadienoic Acid [extracellular space] + ADP [cytosol] + H+ [cytosol] + Phosphate [cytosol]
   Genes: ABCA1

1813. HMR 0296 (HMR_0296)
   9Z-Eicosenoic Acid [extracellular space] → 9Z-Eicosenoic Acid [cytosol]
   Genes: SLC27A6 or FABP3 or SLC27A1 or CD36 or SLC27A3 or FABP2 or FABP1 or FABP7 or FABP5 or SLC27A4 or FABP6 or FABP4 or FABP12 or FABP9

1814. HMR 0299 (HMR_0299)
   9Z-Eicosenoic Acid [cytosol] + ATP [cytosol] + H2O [cytosol] → 9Z-Eicosenoic Acid [extracellular space] + ADP [cytosol] + H+ [cytosol] + Phosphate [cytosol]
   Genes: ABCA1

1815. HMR 0244 (HMR_0244)
   9Z-Heptadecenoic Acid [extracellular space] → 9Z-Heptadecenoic Acid [cytosol]
   Genes: SLC27A6 or FABP3 or SLC27A1 or CD36 or SLC27A3 or FABP2 or FABP1 or FABP7 or FABP5 or SLC27A4 or FABP6 or FABP4 or FABP12 or FABP9

1816. HMR 0247 (HMR_0247)
   9Z-Heptadecenoic Acid [cytosol] + ATP [cytosol] + H2O [cytosol] → 9Z-Heptadecenoic Acid [extracellular space] + ADP [cytosol] + H+ [cytosol] + Phosphate [cytosol]
   Genes: ABCA1

1817. HMR 0322 (HMR_0322)
   11Z-Docosenoic Acid [extracellular space] → 11Z-Docosenoic Acid [cytosol]
   Genes: SLC27A6 or FABP3 or SLC27A1 or CD36 or SLC27A3 or FABP2 or FABP1 or FABP7 or FABP5 or SLC27A4 or FABP6 or FABP4 or FABP12 or FABP9

1818. HMR 0325 (HMR_0325)
   11Z-Docosenoic Acid [cytosol] + ATP [cytosol] + H2O [cytosol] → 11Z-Docosenoic Acid [extracellular space] + ADP [cytosol] + H+ [cytosol] + Phosphate [cytosol]
   Genes: ABCA1

1819. HMR 0308 (HMR_0308)
   Heneicosanoic Acid [extracellular space] → Heneicosanoic Acid [cytosol]
   Genes: SLC27A6 or FABP3 or SLC27A1 or CD36 or SLC27A3 or FABP2 or FABP1 or FABP7 or FABP5 or SLC27A4 or FABP6 or FABP4 or FABP12 or FABP9

1820. HMR 0311 (HMR_0311)
   Heneicosanoic Acid [cytosol] + ATP [cytosol] + H2O [cytosol] → Heneicosanoic Acid [extracellular space] + ADP [cytosol] + H+ [cytosol] + Phosphate [cytosol]
   Genes: ABCA1

1821. HMR 0304 (HMR_0304)
   5Z,8Z,11Z-Eicosatrienoic Acid [extracellular space] → 5Z,8Z,11Z-Eicosatrienoic Acid [cytosol]
   Genes: SLC27A6 or FABP3 or SLC27A1 or CD36 or SLC27A3 or FABP2 or FABP1 or FABP7 or FABP5 or SLC27A4 or FABP6 or FABP4 or FABP12 or FABP9

1822. HMR 0307 (HMR_0307)
   5Z,8Z,11Z-Eicosatrienoic Acid [cytosol] + ATP [cytosol] + H2O [cytosol] → 5Z,8Z,11Z-Eicosatrienoic Acid [extracellular space] + ADP [cytosol] + H+ [cytosol] + Phosphate [cytosol]
   Genes: ABCA1

1823. HMR 0278 (HMR_0278)
   Nonadecanoic Acid [extracellular space] → Nonadecanoic Acid [cytosol]
   Genes: SLC27A6 or FABP3 or SLC27A1 or CD36 or SLC27A3 or FABP2 or FABP1 or FABP7 or FABP5 or SLC27A4 or FABP6 or FABP4 or FABP12 or FABP9

1824. HMR 0281 (HMR_0281)
   Nonadecanoic Acid [cytosol] + ATP [cytosol] + H2O [cytosol] → Nonadecanoic Acid [extracellular space] + ADP [cytosol] + H+ [cytosol] + Phosphate [cytosol]
   Genes: ABCA1

1825. HMR 0208 (HMR_0208)
   5Z-Tetradecenoic Acid [extracellular space] → 5Z-Tetradecenoic Acid [cytosol]
   Genes: SLC27A6 or FABP3 or SLC27A1 or CD36 or SLC27A3 or FABP2 or FABP1 or FABP7 or FABP5 or SLC27A4 or FABP6 or FABP4 or FABP12 or FABP9

1826. HMR 0211 (HMR_0211)
   5Z-Tetradecenoic Acid [cytosol] + ATP [cytosol] + H2O [cytosol] → 5Z-Tetradecenoic Acid [extracellular space] + ADP [cytosol] + H+ [cytosol] + Phosphate [cytosol]
   Genes: ABCA1

1827. HMR 0326 (HMR_0326)
   Tricosanoic Acid [extracellular space] → Tricosanoic Acid [cytosol]
   Genes: SLC27A6 or FABP3 or SLC27A1 or CD36 or SLC27A3 or FABP2 or FABP1 or FABP7 or FABP5 or SLC27A4 or FABP6 or FABP4 or FABP12 or FABP9

1828. HMR 0329 (HMR_0329)
   Tricosanoic Acid [cytosol] + ATP [cytosol] + H2O [cytosol] → Tricosanoic Acid [extracellular space] + ADP [cytosol] + H+ [cytosol] + Phosphate [cytosol]
   Genes: ABCA1

1829. HMR 0191 (HMR_0191)
   Tridecanoic Acid [extracellular space] → Tridecanoic Acid [cytosol]
   Genes: SLC27A6 or FABP3 or SLC27A1 or CD36 or SLC27A3 or FABP2 or FABP1 or FABP7 or FABP5 or SLC27A4 or FABP6 or FABP4 or FABP12 or FABP9

1830. HMR 0194 (HMR_0194)
   Tridecanoic Acid [cytosol] + ATP [cytosol] + H2O [cytosol] → Tridecanoic Acid [extracellular space] + ADP [cytosol] + H+ [cytosol] + Phosphate [cytosol]
   Genes: ABCA1

1831. HMR 0344 (HMR_0344)
   17Z-Hexacosenoic Acid [extracellular space] → 17Z-Hexacosenoic Acid [cytosol]
   Genes: SLC27A6 or FABP3 or SLC27A1 or CD36 or SLC27A3 or FABP2 or FABP1 or FABP7 or FABP5 or SLC27A4 or FABP6 or FABP4 or FABP12 or FABP9

1832. HMR 0347 (HMR_0347)
   17Z-Hexacosenoic Acid [cytosol] + ATP [cytosol] + H2O [cytosol] → 17Z-Hexacosenoic Acid [extracellular space] + ADP [cytosol] + H+ [cytosol] + Phosphate [cytosol]
   Genes: ABCA1

1833. Fatty acid transport via diffusion (ADRNt)
   Adrenic acid [extracellular space] ⇌ Adrenic acid [cytosol]
   MetaNetX MNXR95490

1834. HMR 0415 (HMR_0415)
   Adrenic acid [cytosol] + ATP [cytosol] + H2O [cytosol] → ADP [cytosol] + Adrenic acid [extracellular space] + H+ [cytosol] + Phosphate [cytosol]
   Genes: ABCA1

1835. Fatty acid electroneutral transport (FATP6t)
   Adrenic acid [cytosol] + Sodium [cytosol] ⇌ Adrenic acid [extracellular space] + Sodium [extracellular space]
   Genes: SLC27A5 or SLC27A2
   MetaNetX MNXR99455

1836. Fatty acid transport via diffusion (ARACHt)
   Arachidic acid [extracellular space] ⇌ Arachidic acid [cytosol]
   MetaNetX MNXR95921

1837. Fatty acid electroneutral transport (FATP4t)
   Arachidic acid [cytosol] + Sodium [cytosol] ⇌ Arachidic acid [extracellular space] + Sodium [extracellular space]
   Genes: SLC27A5
   MetaNetX MNXR99453

1838. Uptake of arachidate by the enterocytes (ARACHFATPc)
   Arachidic acid [extracellular space] + ATP [cytosol] + CoA [cytosol] → AMP [cytosol] + Arachidyl coenzyme A [cytosol] + Diphosphate [cytosol]
   MetaNetX MNXR95919

1839. HMR 0287 (HMR_0287)
   Arachidic acid [cytosol] + ATP [cytosol] + H2O [cytosol] → ADP [cytosol] + Arachidic acid [extracellular space] + H+ [cytosol] + Phosphate [cytosol]
   Genes: ABCA1

1840. Fatty acid transport via diffusion (CLPNDt)
   Clupanodonic acid [extracellular space] ⇌ Clupanodonic acid [cytosol]
   MetaNetX MNXR96773

1841. HMR 0367 (HMR_0367)
   ATP [cytosol] + Clupanodonic acid [cytosol] + H2O [cytosol] → ADP [cytosol] + Clupanodonic acid [extracellular space] + H+ [cytosol] + Phosphate [cytosol]
   Genes: ABCA1

1842. Fatty acid transport via diffusion (CRVNCtr)
   Cervonic acid, C22:6 n-3 [extracellular space] ⇌ Cervonic acid, C22:6 n-3 [cytosol]
   MetaNetX MNXR96919

1843. Fatty acid electroneutral transport (FATP7t)
   Cervonic acid, C22:6 n-3 [cytosol] + Sodium [cytosol] ⇌ Cervonic acid, C22:6 n-3 [extracellular space] + Sodium [extracellular space]
   Genes: SLC27A5 or SLC27A2
   MetaNetX MNXR99456

1844. Transport of Docosahexaenoate (CE0328t)
   ATP [cytosol] + Cervonic acid, C22:6 n-3 [cytosol] + H2O [cytosol] → ADP [cytosol] + Cervonic acid, C22:6 n-3 [extracellular space] + H+ [cytosol] + Phosphate [cytosol]

1845. Fatty acid transport via diffusion (DCSPTN1t)
   Docosa-4,7,10,13,16-pentaenoic acid (n-6) [extracellular space] ⇌ Docosa-4,7,10,13,16-pentaenoic acid (n-6) [cytosol]
   MetaNetX MNXR97198

1846. HMR 0427 (HMR_0427)
   ATP [cytosol] + Docosa-4,7,10,13,16-pentaenoic acid (n-6) [cytosol] + H2O [cytosol] → ADP [cytosol] + Docosa-4,7,10,13,16-pentaenoic acid (n-6) [extracellular space] + H+ [cytosol] + Phosphate [cytosol]
   Genes: ABCA1

1847. Proposed Fatty Acid Transporter (FAT) TCDB:4.C.1.1.5 (r2444)
   Dodecanoate (n-C12:0) [extracellular space] ⇌ Dodecanoate (n-C12:0) [cytosol]
   Genes: SLC27A2
   MetaNetX MNXR97211

1848. ATP-binding Cassette (ABC) TCDB:3.A.1.211.1 (r1528)
   ATP [cytosol] + Dodecanoate (n-C12:0) [cytosol] + H2O [cytosol] → ADP [cytosol] + Dodecanoate (n-C12:0) [extracellular space] + H+ [cytosol] + Phosphate [cytosol]
   MetaNetX MNXR105499

1849. Fatty acid transport via diffusion (DLNLCGt)
   Dihomo-gamma-linolenic acid (n-6) [extracellular space] ⇌ Dihomo-gamma-linolenic acid (n-6) [cytosol]
   Genes: SLC27A5
   MetaNetX MNXR97504

1850. ATP-binding Cassette (ABC) TCDB:3.A.1.211.1 (r1525)
   ATP [cytosol] + Dihomo-gamma-linolenic acid (n-6) [cytosol] + H2O [cytosol] → ADP [cytosol] + Dihomo-gamma-linolenic acid (n-6) [extracellular space] + H+ [cytosol] + Phosphate [cytosol]
   Genes: ABCA1
   MetaNetX MNXR105496

1851. Fatty acid transport via diffusion (EICOSTETt)
   Eicosatetranoic acid [extracellular space] ⇌ Eicosatetranoic acid [cytosol]
   MetaNetX MNXR97912

1852. HMR 0359 (HMR_0359)
   ATP [cytosol] + Eicosatetranoic acid [cytosol] + H2O [cytosol] → ADP [cytosol] + Eicosatetranoic acid [extracellular space] + H+ [cytosol] + Phosphate [cytosol]
   Genes: ABCA1

1853. Fatty acid transport via diffusion (ELAIDt)
   Elaidic acid [extracellular space] ⇌ Elaidic acid [cytosol]
   Genes: SLC27A2
   MetaNetX MNXR97915

1854. ATP-binding Cassette (ABC) TCDB:3.A.1.211.1 (r1519)
   ATP [cytosol] + Elaidic acid [cytosol] + H2O [cytosol] → ADP [cytosol] + Elaidic acid [extracellular space] + H+ [cytosol] + Phosphate [cytosol]
   Genes: ABCA1
   MetaNetX MNXR105491

1855. Fatty acid electroneutral transport (FATP1t)
   Hexadecanoate (n-C16:0) [cytosol] + Sodium [cytosol] ⇌ Hexadecanoate (n-C16:0) [extracellular space] + Sodium [extracellular space]
   Genes: SLC27A1 or SLC27A4 or SLC27A1 or SLC27A3
   MetaNetX MNXR99450

1856. Hexadecanoate  n C160  transport in via uniport (HDCAt)
   Hexadecanoate (n-C16:0) [extracellular space] ⇌ Hexadecanoate (n-C16:0) [cytosol]
   Genes: SLC27A5
   Rhea 45257, 45256; MetaNetX MNXR99101

1857. ATP-binding Cassette (ABC) TCDB:3.A.1.211.1 (r1515)
   ATP [cytosol] + H2O [cytosol] + Hexadecanoate (n-C16:0) [cytosol] → ADP [cytosol] + H+ [cytosol] + Hexadecanoate (n-C16:0) [extracellular space] + Phosphate [cytosol]
   Genes: ABCA1
   MetaNetX MNXR105487

1858. Uptake of Hexadecanoate by the enterocytes (PALFATPtc), EC 6.2.1.3
   ATP [cytosol] + CoA [cytosol] + Hexadecanoate (n-C16:0) [extracellular space] → AMP [cytosol] + Palmitoyl-CoA (n-C16:0CoA) [cytosol] + Diphosphate [cytosol]
   Genes: SLC27A4
   MetaNetX MNXR102341

1859. Fatty acid transport via diffusion (HEXCt)
   Hexacosanoate n C260 [extracellular space] ⇌ Hexacosanoate n C260 [cytosol]
   MetaNetX MNXR99122

1860. HMR 0343 (HMR_0343)
   ATP [cytosol] + H2O [cytosol] + Hexacosanoate n C260 [cytosol] → ADP [cytosol] + H+ [cytosol] + Hexacosanoate n C260 [extracellular space] + Phosphate [cytosol]
   Genes: ABCA1

1861. Fatty acid transport via diffusion (HPDCAt)
   Heptadecanoate C170 [extracellular space] ⇌ Heptadecanoate C170 [cytosol]
   MetaNetX MNXR100688

1862. HMR 0239 (HMR_0239)
   ATP [cytosol] + H2O [cytosol] + Heptadecanoate C170 [cytosol] → ADP [cytosol] + H+ [cytosol] + Heptadecanoate C170 [extracellular space] + Phosphate [cytosol]
   Genes: ABCA1

1863. Fatty acid electroneutral transport (FATP8t)
   Lignoceric acid [cytosol] + Sodium [cytosol] ⇌ Lignoceric acid [extracellular space] + Sodium [extracellular space]
   Genes: SLC27A5 or SLC27A2
   MetaNetX MNXR99457

1864. Lignocerate Transport by FATP (LGNCFATPtc)
   ATP [cytosol] + CoA [cytosol] + Lignoceric acid [extracellular space] → AMP [cytosol] + Diphosphate [cytosol] + Tetracosanoyl CoA n C240CoA [cytosol]
   Genes: SLC27A1 or SLC27A2

1865. Fatty acid transport via diffusion (LGNCt)
   Lignoceric acid [extracellular space] ⇌ Lignoceric acid [cytosol]
   Genes: SLC27A2
   MetaNetX MNXR101065

1866. ATP-binding Cassette (ABC) TCDB:3.A.1.211.1 (r1522)
   ATP [cytosol] + H2O [cytosol] + Lignoceric acid [cytosol] → ADP [cytosol] + H+ [cytosol] + Lignoceric acid [extracellular space] + Phosphate [cytosol]
   Genes: ABCA1
   MetaNetX MNXR105494

1867. Fatty acid transport via diffusion (LNELDCt)
   Linoelaidic acid (all trans C18:2) [extracellular space] ⇌ Linoelaidic acid (all trans C18:2) [cytosol]
   MetaNetX MNXR101103

1868. HMR 0277 (HMR_0277)
   ATP [cytosol] + H2O [cytosol] + Linoelaidic acid (all trans C18:2) [cytosol] → ADP [cytosol] + H+ [cytosol] + Linoelaidic acid (all trans C18:2) [extracellular space] + Phosphate [cytosol]
   Genes: ABCA1

1869. Linoleic acid (n-C18:2) transport in via diffusion (LNLCt)
   Linoleic acid (all cis C18:2) n-6 [extracellular space] ⇌ Linoleic acid (all cis C18:2) n-6 [cytosol]
   Genes: SLC27A5
   Rhea 45267, 45266; MetaNetX MNXR101107

1870. ATP-binding Cassette (ABC) TCDB:3.A.1.211.1 (r1518)
   ATP [cytosol] + H2O [cytosol] + Linoleic acid (all cis C18:2) n-6 [cytosol] → ADP [cytosol] + H+ [cytosol] + Linoleic acid (all cis C18:2) n-6 [extracellular space] + Phosphate [cytosol]
   Genes: ABCA1
   MetaNetX MNXR105490

1871. Uptake of linoleic acid by the enterocytes (LINOFATPtc)
   ATP [cytosol] + CoA [cytosol] + Linoleic acid (all cis C18:2) n-6 [extracellular space] → AMP [cytosol] + Linoleic coenzyme A [cytosol] + Diphosphate [cytosol]
   Genes: SLC27A4
   MetaNetX MNXR101075

1872. Transport of 3, 4-Dihydroxyphenylethanol via Passive Diffusion (34DHPEt)
   3,4-Dihydroxyphenylethanol [extracellular space] ⇌ 3,4-Dihydroxyphenylethanol [cytosol]

1873. Transport of 3-Methyl-Glutarate (3MGLUTRte)
   3-Methyl-Glutarate [cytosol] → 3-Methyl-Glutarate [extracellular space]

1874. Transport of Propionyl-Glycine, Extracellular (PPIOGLYte)
   Propionyl-Glycine [cytosol] → Propionyl-Glycine [extracellular space]

1875. HMR 1897 (HMR_1897)
   ATP [endoplasmic reticulum] + Bilirubin monoglucuronide [endoplasmic reticulum] + H2O [endoplasmic reticulum] → ADP [endoplasmic reticulum] + Bilirubin monoglucuronide [extracellular space] + H+ [endoplasmic reticulum] + Phosphate [endoplasmic reticulum]
   Genes: ABCC2 or ABCC1

1876. HMR 0770 (HMR_0770)
   Glucocerebroside (homo sapiens) [cytosol] ⇌ Glucocerebroside (homo sapiens) [extracellular space]
   Genes: GLTP

1877. Endocytosis of Glucosylceramide (GLUSIDEtg)
   ATP [golgi apparatus] + Glucocerebroside (homo sapiens) [extracellular space] + H2O [golgi apparatus] → ADP [golgi apparatus] + Glucocerebroside (homo sapiens) [golgi apparatus] + H+ [golgi apparatus] + Phosphate [golgi apparatus]

1878. Vesicle Transport of Glucosylceramide from Golgi to Extracellular (GLUSIDEte)
   Glucocerebroside (homo sapiens) [golgi apparatus] → Glucocerebroside (homo sapiens) [extracellular space]

1879. Endocytosis of Glucosylceramide (GLUSIDEtl)
   ATP [lysosome] + Glucocerebroside (homo sapiens) [extracellular space] + H2O [lysosome] → ADP [lysosome] + Glucocerebroside (homo sapiens) [lysosome] + H+ [lysosome] + Phosphate [lysosome]

1880. Succinate transport via sodium symport (SUCCt4_3)
   3 Sodium [extracellular space] + Succinate [extracellular space] → 3 Sodium [cytosol] + Succinate [cytosol]
   Genes: SLC13A3
   MetaNetX MNXR104625

1881. Succinate transport via sodium symport (SUCCt4_2)
   2 Sodium [extracellular space] + Succinate [extracellular space] ⇌ 2 Sodium [cytosol] + Succinate [cytosol]
   Genes: SLC13A2
   MetaNetX MNXR104624